Pathway: Phenylalanine metabolism - Xanthomonas sp. SI
KEGG pathway xai00360
Organism: Xanthomonas sp. SI (Prokaryotes > Bacteria > other Gammaproteobacteria > Xanthomonas)
The steps and any description are KEGG's general ones. This genome's genes are matched to them by orthology.
Only part of this genome's gene assignments is listed here.
Class: Metabolism > Amino acid metabolism

Reactions
* 2-Hydroxy-2,4-pentadienoate => 4-Hydroxy-2-oxopentanoate. 2-Hydroxy-2,4-pentadienoate + H2O <=> 4-Hydroxy-2-oxopentanoate (R02601, EC 4.2.1.80). Catalysed by 2-keto-4-pentenoate hydratase: HEP75_00085.
* Phenylpyruvate <=> L-Phenylalanine. L-Phenylalanine + 2-Oxoglutarate <=> Phenylpyruvate + L-Glutamate (R00694, EC 2.6.1.57, 2.6.1.9). Catalysed by histidinol-phosphate aminotransferase: HEP75_00891, HEP75_02203, HEP75_02580; aromatic-amino-acid transaminase: HEP75_00026.
* D-Phenylalanine => Phenylpyruvate. D-Phenylalanine + H2O + Quinone <=> Phenylpyruvate + Ammonia + Hydroquinone (R01374, EC 1.4.5.1). Catalysed by D-amino-acid dehydrogenase: HEP75_03704.
* Phenylpyruvate => 2-Hydroxyphenylacetate. Phenylpyruvate + Oxygen <=> 2-Hydroxyphenylacetate + CO2 (R01372, EC 1.13.11.27). Catalysed by 4-hydroxyphenylpyruvate dioxygenase: HEP75_03918.
* 2-Phenylacetamide => Phenylacetic acid. 2-Phenylacetamide + H2O <=> Phenylacetic acid + Ammonia (R02540, EC 3.5.1.4). Catalysed by amidase: HEP75_03249.
* L-Phenylalanine => 2-Phenylacetamide. L-Phenylalanine + Oxygen <=> 2-Phenylacetamide + CO2 (R00698, EC 1.11.1.21). Catalysed by catalase-peroxidase: HEP75_02908.
* Phenethylamine <=> Phenylacetaldehyde. Phenethylamine + Oxygen + H2O <=> Phenylacetaldehyde + Ammonia + Hydrogen peroxide (R02613, EC 1.4.3.4). Catalysed by monoamine oxidase: HEP75_00888.
* L-Phenylalanine => L-Tyrosine. Tetrahydrobiopterin + L-Phenylalanine + Oxygen <=> Dihydrobiopterin + L-Tyrosine + H2O (R01795, EC 1.14.16.1). Catalysed by phenylalanine-4-hydroxylase: HEP75_00096.
